Biotin metabolism in Erwinia amylovora CFBP1430
Subsystem of Erwinia_amylovora_CFBP1430_SEED_model (roschlec/phdproject), a genome-scale metabolic model of Erwinia amylovora CFBP1430. It holds 5 reactions and 12 genes.
The model file names no subsystems; reactions are grouped by the subsystem or pathway that their identifiers have in BiGG, VMH, KEGG or MetaCyc, so a group may be only a fragment of its pathway.

reaction | equation | compartment | EC | gene rule | PMID
rxn00792_c0: Biotin:CoA ligase (AMP-forming) | PPi + Biotinyl-5-AMP -> ATP + BIOT | cytosol_0 | 6.2.1.11, 6.3.4.10, 6.3.4.11 | fig|665029.12.peg.230 or fig|665029.12.peg.3984 | -
rxn00795_c0: N6-D-Biotinyl-L-lysine amidohydrolase | H2O + Biocytin <-> L-Lysine + BIOT | cytosol_0 | 3.5.1.12 | fig|665029.12.peg.144 or fig|665029.12.peg.3898 | -
rxn02297_c0: 6 Carboxyhexanoyl CoA L alanine C carboxyhexanoyltransferase decarboxylating | L-Alanine + H+ + Pimeloyl-CoA -> CoA + CO2 + 8-Amino-7-oxononanoate | cytosol_0 | 2.3.1.47 | fig|665029.12.peg.1197 or fig|665029.12.peg.4951 | -
rxn02312_c0: S-Adenosyl-L-methionine:8-amino-7-oxononanoate aminotransferase | S-Adenosyl-L-methionine + 8-Amino-7-oxononanoate <-> 7-8-Diaminononanoate + S-Adenosyl-4-methylthio-2-oxobutanoate | cytosol_0 | 2.6.1.62 | fig|665029.12.peg.4949 or fig|665029.12.peg.1195 | -
rxn02277_c0: 7,8-Diaminononanoate:carbon-dioxide cyclo-ligase | ATP + CO2 + 7-8-Diaminononanoate -> ADP + Phosphate + 3 H+ + Dethiobiotin | cytosol_0 | 6.3.3.3 | fig|665029.12.peg.1730 or fig|665029.12.peg.5484 or fig|665029.12.peg.4953 or fig|665029.12.peg.1199 | -